A KEGG organism pathway
Organism: Jeongeupia wiesaeckerbachi (Prokaryotes > Bacteria > Betaproteobacteria > Jeongeupia)
Derived from the reference map by orthology, which does not show that the pathway is active here.
Only part of this genome's gene assignments is listed here.

Reaction sequence 1 (genes listed for only part of it):
(1) L-Glutamate => L-Glutamyl-tRNA(Glu). tRNA(Glu) + L-Glutamate + ATP <=> L-Glutamyl-tRNA(Glu) + Diphosphate + AMP (R05578, EC 6.1.1.17). Catalysed by glutamyl-tRNA synthetase: gltX (R0382_002111).
(2) L-Glutamyl-tRNA(Glu) => (S)-4-Amino-5-oxopentanoate. L-Glutamyl-tRNA(Glu) + NADPH + H+ <=> (S)-4-Amino-5-oxopentanoate + tRNA(Glu) + NADP+ (R04109, EC 1.2.1.70). Catalysed by glutamyl-tRNA reductase: hemA (R0382_000520).
(3) (S)-4-Amino-5-oxopentanoate => 5-Aminolevulinate. 5-Aminolevulinate <=> (S)-4-Amino-5-oxopentanoate (R02272, EC 5.4.3.8). Catalysed by glutamate-1-semialdehyde 2,1-aminomutase: hemL (R0382_001142).
(4) 5-Aminolevulinate => Porphobilinogen. 2 5-Aminolevulinate <=> Porphobilinogen + 2 H2O (R00036, EC 4.2.1.24). Catalysed by porphobilinogen synthase: hemB (R0382_000941).
(5) Porphobilinogen => Hydroxymethylbilane. 4 Porphobilinogen + H2O <=> Hydroxymethylbilane + 4 Ammonia (R00084, EC 2.5.1.61). Catalysed by hydroxymethylbilane synthase: hemC (R0382_001237).
(6) Hydroxymethylbilane => Uroporphyrinogen III. Reaction R03165.
(7) Uroporphyrinogen III => Coproporphyrinogen III. Uroporphyrinogen III <=> Coproporphyrinogen III + 4 CO2 (R03197, EC 4.1.1.37). Catalysed by uroporphyrinogen decarboxylase: hemE (R0382_002361).
(8) Coproporphyrinogen III => Protoporphyrinogen IX. Coproporphyrinogen III + Oxygen <=> Protoporphyrinogen IX + 2 CO2 + 2 H2O (R03220, EC 1.3.3.3). Catalysed by coproporphyrinogen III oxidase: hemF (R0382_000510). Alternatively: Coproporphyrinogen III + 2 S-Adenosyl-L-methionine <=> Protoporphyrinogen IX + 2 CO2 + 2 L-Methionine + 2 5'-Deoxyadenosine (R06895, EC 1.3.98.3). Catalysed by oxygen-independent coproporphyrinogen III oxidase: hemN (R0382_002753).
(9) Protoporphyrinogen IX => Protoporphyrin. Protoporphyrinogen IX + 3 Quinone <=> Protoporphyrin + 3 Hydroquinone (R09489, EC 1.3.5.3). Catalysed by menaquinone-dependent protoporphyrinogen oxidase: hemG (R0382_000118).
(10) Protoporphyrin => Heme. Protoporphyrin + Fe2+ <=> Heme + 2 H+ (R00310, EC 4.98.1.1). Catalysed by protoporphyrin/coproporphyrin ferrochelatase: hemH (R0382_002593).

Reaction sequence 2 (genes listed for only part of it):
(1) Chorismate <=> 4-Hydroxybenzoate. 4-Hydroxybenzoate + Pyruvate <=> Chorismate (R01302, EC 4.1.3.40). Catalysed by chorismate lyase: R0382_001764.
(2) 4-Hydroxybenzoate + all-trans-Polyprenyl diphosphate => 4-Hydroxy-3-polyprenylbenzoate. all-trans-Polyprenyl diphosphate + 4-Hydroxybenzoate <=> 4-Hydroxy-3-polyprenylbenzoate + Diphosphate (R05000, EC 2.5.1.39). Catalysed by 4-hydroxybenzoate polyprenyltransferase: ubiA (R0382_001763).
(3) 4-Hydroxy-3-polyprenylbenzoate => 2-Polyprenylphenol. 2-Polyprenylphenol + CO2 <=> 4-Hydroxy-3-polyprenylbenzoate (R04985, EC 4.1.1.98). Catalysed by 4-hydroxy-3-polyprenylbenzoate decarboxylase: ubiD (R0382_002383).
(4) 2-Polyprenylphenol => 2-Polyprenyl-6-hydroxyphenol. Reaction R08768.
(5) 2-Polyprenyl-6-hydroxyphenol => 2-Polyprenyl-6-methoxyphenol. 2-Polyprenyl-6-hydroxyphenol + S-Adenosyl-L-methionine <=> 2-Polyprenyl-6-methoxyphenol + S-Adenosyl-L-homocysteine (R08769, EC 2.1.1.222). Catalysed by 2-polyprenyl-6-hydroxyphenyl methylase / 3-demethylubiquinone-9 3-methyltransferase: ubiG (R0382_003422).
(6) 2-Polyprenyl-6-methoxyphenol => 2-Methoxy-6-all-trans-polyprenyl-1,4-benzoquinol. Reaction R12658.
(7) 2-Methoxy-6-all-trans-polyprenyl-1,4-benzoquinol => 5-Methoxy-2-methyl-3-(all-trans-polyprenyl)benzene-1,4-diol. S-Adenosyl-L-methionine + 2-Methoxy-6-all-trans-polyprenyl-1,4-benzoquinol <=> S-Adenosyl-L-homocysteine + 5-Methoxy-2-methyl-3-(all-trans-polyprenyl)benzene-1,4-diol (R09737, EC 2.1.1.201). Catalysed by demethylmenaquinone methyltransferase / 2-methoxy-6-polyprenyl-1,4-benzoquinol methylase: ubiE (R0382_000673).
(8) 5-Methoxy-2-methyl-3-(all-trans-polyprenyl)benzene-1,4-diol => 3-Demethylubiquinol. Reaction R12067.
(9) 3-Demethylubiquinol => Ubiquinol. S-Adenosyl-L-methionine + 3-Demethylubiquinol <=> S-Adenosyl-L-homocysteine + Ubiquinol (R12657, EC 2.1.1.64). Catalysed by 2-polyprenyl-6-hydroxyphenyl methylase / 3-demethylubiquinone-9 3-methyltransferase: ubiG.

Reaction sequence 3 (genes listed for only part of it):
(1) Malonyl-[acyl-carrier protein] => Malonyl-[acp] methyl ester. S-Adenosyl-L-methionine + Malonyl-[acyl-carrier protein] <=> S-Adenosyl-L-homocysteine + Malonyl-[acp] methyl ester (R09543, EC 2.1.1.197). Catalysed by malonyl-CoA O-methyltransferase: bioC (R0382_003550).
(2) Malonyl-[acp] methyl ester => 3-Ketoglutaryl-[acp] methyl ester. Reaction R10115.
(3) 3-Ketoglutaryl-[acp] methyl ester => 3-Hydroxyglutaryl-[acp] methyl ester. Reaction R10116.
(4) 3-Hydroxyglutaryl-[acp] methyl ester => Enoylglutaryl-[acp] methyl ester. 3-Hydroxyglutaryl-[acp] methyl ester <=> Enoylglutaryl-[acp] methyl ester + H2O (R10117, EC 4.2.1.59). Catalysed by 3-hydroxyacyl-[acyl-carrier-protein] dehydratase: fabZ (R0382_003035).
(5) Enoylglutaryl-[acp] methyl ester => Glutaryl-[acp] methyl ester. Enoylglutaryl-[acp] methyl ester + NADPH + H+ <=> Glutaryl-[acp] methyl ester + NADP+ (R10118, EC 1.3.1.10). Catalysed by enoyl-[acyl-carrier protein] reductase I: fabI (R0382_000926), fabI (R0382_001911).
(6) Glutaryl-[acp] methyl ester => 3-Ketopimeloyl-[acp] methyl ester. Reaction R10119.
(7) 3-Ketopimeloyl-[acp] methyl ester => 3-Hydroxypimeloyl-[acp] methyl ester. Reaction R10120.
(8) 3-Hydroxypimeloyl-[acp] methyl ester => Enoylpimeloyl-[acp] methyl ester. 3-Hydroxypimeloyl-[acp] methyl ester <=> Enoylpimeloyl-[acp] methyl ester + H2O (R10121, EC 4.2.1.59). Catalysed by 3-hydroxyacyl-[acyl-carrier-protein] dehydratase: fabZ.
(9) Enoylpimeloyl-[acp] methyl ester => Pimeloyl-[acyl-carrier protein] methyl ester. Enoylpimeloyl-[acp] methyl ester + NADPH + H+ <=> Pimeloyl-[acyl-carrier protein] methyl ester + NADP+ (R10122, EC 1.3.1.10). Catalysed by enoyl-[acyl-carrier protein] reductase I: fabI.
(10) Pimeloyl-[acyl-carrier protein] methyl ester => Pimeloyl-[acyl-carrier protein]. Pimeloyl-[acyl-carrier protein] methyl ester + H2O <=> Pimeloyl-[acyl-carrier protein] + Methanol (R09725, EC 3.1.1.85). Catalysed by pimeloyl-[acyl-carrier protein] methyl ester esterase: bioH (R0382_001770).

Reaction sequence 4 (genes listed for only part of it):
(1) Pimeloyl-[acyl-carrier protein] => 8-Amino-7-oxononanoate. Pimeloyl-[acyl-carrier protein] + L-Alanine <=> 8-Amino-7-oxononanoate + Acyl-carrier protein + CO2 (R10124, EC 2.3.1.47). Catalysed by 8-amino-7-oxononanoate synthase: bioF (R0382_001769).
(2) New starting compound: Pimeloyl-CoA => 8-Amino-7-oxononanoate. Pimeloyl-CoA + L-Alanine <=> 8-Amino-7-oxononanoate + CoA + CO2 (R03210, EC 2.3.1.47). Catalysed by 8-amino-7-oxononanoate synthase: bioF.
(3) 8-Amino-7-oxononanoate => 7,8-Diaminononanoate. Reaction R03231.
(4) 7,8-Diaminononanoate => Dethiobiotin. ATP + 7,8-Diaminononanoate + CO2 <=> ADP + Orthophosphate + Dethiobiotin (R03182, EC 6.3.3.3). Catalysed by dethiobiotin synthetase: bioD (R0382_003459).
(5) Dethiobiotin => Biotin. Dethiobiotin + Sulfur donor + 2 S-Adenosyl-L-methionine + 2 e- + 2 H+ <=> Biotin + 2 L-Methionine + 2 5'-Deoxyadenosine (R01078, EC 2.8.1.6). Catalysed by biotin synthase: bioB (R0382_003180).

Reaction sequence 5:
(1) Octanoyl-[acp] => [Lipoyl-carrier protein E2]-N6-octanoyl-L-lysine. Octanoyl-[acp] + Lipoyl-carrier protein E2 <=> [Lipoyl-carrier protein E2]-N6-octanoyl-L-lysine + Acyl-carrier protein (R12427, EC 2.3.1.181). Catalysed by lipoyl(octanoyl) transferase: lipB (R0382_001690).
(2) [Lipoyl-carrier protein E2]-N6-octanoyl-L-lysine => Enzyme N6-(dihydrolipoyl)lysine. [Lipoyl-carrier protein E2]-N6-octanoyl-L-lysine + [Fe-S] cluster scaffold protein carrying a [4Fe-4S]2+ cluster + 2 S-Adenosyl-L-methionine + 2 Reduced [2Fe-2S] ferredoxin + 8 H+ <=> Enzyme N6-(dihydrolipoyl)lysine + [Fe-S] cluster scaffold protein + 2 Hydrogen sulfide + 4 Fe2+ + 2 L-Methionine + 2 5'-Deoxyadenosine + 2 Oxidized [2Fe-2S] ferredoxin (R12423, EC 2.8.1.8). Catalysed by lipoyl synthase: lipA (R0382_001689).
(3) From the substrate of step 1: Octanoyl-[acp] => [Glycine cleavage system H]-N6-octanoyl-L-lysine. Octanoyl-[acp] + Glycine cleavage system H <=> [Glycine cleavage system H]-N6-octanoyl-L-lysine + Acyl-carrier protein (R12428, EC 2.3.1.181). Catalysed by lipoyl(octanoyl) transferase: lipB.
(4) [Glycine cleavage system H]-N6-octanoyl-L-lysine => Dihydrolipoylprotein. [Glycine cleavage system H]-N6-octanoyl-L-lysine + [Fe-S] cluster scaffold protein carrying a [4Fe-4S]2+ cluster + 2 S-Adenosyl-L-methionine + 2 Reduced [2Fe-2S] ferredoxin + 8 H+ <=> Dihydrolipoylprotein + [Fe-S] cluster scaffold protein + 2 Hydrogen sulfide + 4 Fe2+ + 2 L-Methionine + 2 5'-Deoxyadenosine + 2 Oxidized [2Fe-2S] ferredoxin (R12424, EC 2.8.1.8). Catalysed by lipoyl synthase: lipA.

Reaction sequence 6 (genes listed for only part of it):
(1) IMP => N6-(1,2-Dicarboxyethyl)-AMP. Reaction R01135.
(2) N6-(1,2-Dicarboxyethyl)-AMP => AMP. N6-(1,2-Dicarboxyethyl)-AMP <=> Fumarate + AMP (R01083, EC 4.3.2.2). Catalysed by adenylosuccinate lyase: purB (R0382_000408).
(3) AMP => ADP. ATP + AMP <=> 2 ADP (R00127, EC 2.7.4.3). Catalysed by adenylate kinase: adk (R0382_000399).
(4) ADP => ATP. ATP + NDP <=> ADP + Nucleoside triphosphate (R00331, EC 2.7.4.6). Catalysed by nucleoside-diphosphate kinase: ndk (R0382_003343).

Reaction sequence 7:
(1) L-Glutamate => gamma-L-Glutamyl-L-cysteine. ATP + L-Glutamate + L-Cysteine <=> ADP + Orthophosphate + gamma-L-Glutamyl-L-cysteine (R00894, EC 6.3.2.2). Catalysed by glutamate---cysteine ligase: gshA (R0382_001446).
(2) gamma-L-Glutamyl-L-cysteine => Glutathione. ATP + gamma-L-Glutamyl-L-cysteine + Glycine <=> ADP + Orthophosphate + Glutathione (R00497, EC 6.3.2.3). Catalysed by glutathione synthase: gshB (R0382_001445).

Reaction sequence 8 (genes listed for only part of it):
(1) Cob(II)yrinate a,c diamide => Adenosyl cobyrinate a,c diamide. Reaction R12184.
(2) Adenosyl cobyrinate a,c diamide => Adenosyl cobyrinate hexaamide. Reaction R05225.
(3) Adenosyl cobyrinate hexaamide => Adenosyl cobinamide. ATP + Adenosyl cobyrinate hexaamide + (R)-1-Aminopropan-2-ol <=> ADP + Orthophosphate + Adenosyl cobinamide (R07302, EC 6.3.1.10). Catalysed by adenosylcobinamide-phosphate synthase: R0382_002035.
(4) Adenosyl cobinamide => Adenosyl cobinamide phosphate. Adenosyl cobinamide + ATP <=> Adenosyl cobinamide phosphate + ADP (R05221, EC 2.7.1.156). Catalysed by adenosylcobinamide kinase / adenosylcobinamide-phosphate guanylyltransferase: cobU (R0382_001350). Alternatively: Adenosyl cobinamide + GTP <=> Adenosyl cobinamide phosphate + GDP (R06558, EC 2.7.1.156). Catalysed by adenosylcobinamide kinase / adenosylcobinamide-phosphate guanylyltransferase: cobU.
  Alternative to steps 3-4: Adenosyl cobyrinate hexaamide => Adenosyl cobinamide phosphate. Adenosyl cobyrinate hexaamide + D-1-Aminopropan-2-ol O-phosphate + ATP <=> Adenosyl cobinamide phosphate + ADP + Orthophosphate (R06529, EC 6.3.1.10). Catalysed by adenosylcobinamide-phosphate synthase: R0382_002035.
(5) Adenosyl cobinamide phosphate => Adenosine-GDP-cobinamide. Adenosyl cobinamide phosphate + GTP <=> Adenosine-GDP-cobinamide + Diphosphate (R05222, EC 2.7.7.62). Catalysed by adenosylcobinamide kinase / adenosylcobinamide-phosphate guanylyltransferase: cobU.
(6) New starting compound: Dimethylbenzimidazole => N1-(5-Phospho-alpha-D-ribosyl)-5,6-dimethylbenzimidazole. Nicotinate D-ribonucleotide + Dimethylbenzimidazole <=> Nicotinate + N1-(5-Phospho-alpha-D-ribosyl)-5,6-dimethylbenzimidazole + H+ (R04148, EC 2.4.2.21). Catalysed by nicotinate-nucleotide--dimethylbenzimidazole phosphoribosyltransferase: cobT (R0382_001356).
(7) N1-(5-Phospho-alpha-D-ribosyl)-5,6-dimethylbenzimidazole => alpha-Ribazole. Reaction R04594.
(8) Adenosine-GDP-cobinamide + alpha-Ribazole => Cobamide coenzyme. Cobamide coenzyme + GMP <=> Adenosine-GDP-cobinamide + alpha-Ribazole (R05223, EC 2.7.8.26). Catalysed by adenosylcobinamide-GDP ribazoletransferase: cobS (R0382_001354).

Reaction sequence 9 (genes listed for only part of it):
(1) L-Glutamyl-tRNA(Glu) => (S)-4-Amino-5-oxopentanoate. Reaction R04109 (hemA), as in step 2 of reaction sequence 1.
(2) (S)-4-Amino-5-oxopentanoate => 5-Aminolevulinate. Reaction R02272 (hemL), as in step 3 of reaction sequence 1.
(3) 5-Aminolevulinate => Porphobilinogen. Reaction R00036 (hemB), as in step 4 of reaction sequence 1.
(4) Porphobilinogen => Hydroxymethylbilane. Reaction R00084 (hemC), as in step 5 of reaction sequence 1.
(5) Hydroxymethylbilane => Uroporphyrinogen III. Reaction R03165.
(6) Uroporphyrinogen III => Precorrin 2. 2 S-Adenosyl-L-methionine + Uroporphyrinogen III <=> 2 S-Adenosyl-L-homocysteine + Precorrin 2 (R03194, EC 2.1.1.107). Catalysed by uroporphyrin-III C-methyltransferase / precorrin-2 dehydrogenase / sirohydrochlorin ferrochelatase: cysG (R0382_003231); uroporphyrin-III C-methyltransferase: cobA (R0382_003063).
(7) Precorrin 2 => Sirohydrochlorin. Precorrin 2 + NAD+ <=> Sirohydrochlorin + NADH + H+ (R03947, EC 1.3.1.76). Catalysed by uroporphyrin-III C-methyltransferase / precorrin-2 dehydrogenase / sirohydrochlorin ferrochelatase: cysG.
(8) Sirohydrochlorin => Siroheme. Siroheme + 2 H+ <=> Fe2+ + Sirohydrochlorin (R02864, EC 4.99.1.4). Catalysed by uroporphyrin-III C-methyltransferase / precorrin-2 dehydrogenase / sirohydrochlorin ferrochelatase: cysG.

Reaction sequence 10 (genes listed for only part of it):
(1) L-Aspartate => Iminoaspartate. L-Aspartate + Oxygen <=> Iminoaspartate + Hydrogen peroxide (R00481, EC 1.4.3.16). Catalysed by L-aspartate oxidase: nadB (R0382_002650).
(2) Iminoaspartate => Quinolinate. Quinolinate + 2 H2O + Orthophosphate <=> Iminoaspartate + Glycerone phosphate (R04292, EC 2.5.1.72). Catalysed by quinolinate synthase: nadA (R0382_002014).
(3) Quinolinate => Nicotinate D-ribonucleotide. Nicotinate D-ribonucleotide + Diphosphate + CO2 <=> Quinolinate + 5-Phospho-alpha-D-ribose 1-diphosphate (R03348, EC 2.4.2.19). Catalysed by nicotinate-nucleotide pyrophosphorylase (carboxylating): nadC (R0382_000050).
(4) Nicotinate D-ribonucleotide => Deamino-NAD+. ATP + Nicotinate D-ribonucleotide <=> Diphosphate + Deamino-NAD+ (R03005, EC 2.7.7.18). Catalysed by nicotinate-nucleotide adenylyltransferase: nadD (R0382_001281).
(5) Deamino-NAD+ => NAD+. Reaction R00189 or R00257.

Reaction sequence 11 (genes listed for only part of it):
(1) D-Erythrose 4-phosphate <=> 4-Phospho-D-erythronate. Reaction R01825.
(2) 4-Phospho-D-erythronate <=> 2-Oxo-3-hydroxy-4-phosphobutanoate. Reaction R04210.
(3) 2-Oxo-3-hydroxy-4-phosphobutanoate <=> O-Phospho-4-hydroxy-L-threonine. O-Phospho-4-hydroxy-L-threonine + 2-Oxoglutarate <=> 2-Oxo-3-hydroxy-4-phosphobutanoate + L-Glutamate (R05085, EC 2.6.1.52). Catalysed by phosphoserine aminotransferase: serC (R0382_002566).
(4) O-Phospho-4-hydroxy-L-threonine => 2-Amino-3-oxo-4-phosphonooxybutyrate. O-Phospho-4-hydroxy-L-threonine + NAD+ <=> 2-Amino-3-oxo-4-phosphonooxybutyrate + NADH + H+ (R05681, EC 1.1.1.262). Catalysed by 4-hydroxythreonine-4-phosphate dehydrogenase: pdxA (R0382_001616).
(5) 2-Amino-3-oxo-4-phosphonooxybutyrate => 3-Amino-2-oxopropyl phosphate. 2-Amino-3-oxo-4-phosphonooxybutyrate <=> 3-Amino-2-oxopropyl phosphate + CO2 (R07406, EC 1.1.1.262). Catalysed by 4-hydroxythreonine-4-phosphate dehydrogenase: pdxA.
(6) 3-Amino-2-oxopropyl phosphate => Pyridoxine phosphate. 3-Amino-2-oxopropyl phosphate + 1-Deoxy-D-xylulose 5-phosphate <=> Pyridoxine phosphate + Orthophosphate + 2 H2O (R05838, EC 2.6.99.2). Catalysed by pyridoxine 5-phosphate synthase: pdxJ (R0382_002663).
(7) Pyridoxine phosphate => Pyridoxal phosphate. Reaction R00278.

Reaction sequence 12 (genes listed for only part of it):
(1) GTP => (8S)-3',8-Cyclo-7,8-dihydroguanosine 5'-triphosphate. GTP + S-Adenosyl-L-methionine + Reduced acceptor <=> (8S)-3',8-Cyclo-7,8-dihydroguanosine 5'-triphosphate + 5'-Deoxyadenosine + L-Methionine + Acceptor (R09394, EC 4.1.99.22). Catalysed by GTP 3',8-cyclase: moaA (R0382_000771).
(2) (8S)-3',8-Cyclo-7,8-dihydroguanosine 5'-triphosphate => Precursor Z. (8S)-3',8-Cyclo-7,8-dihydroguanosine 5'-triphosphate + H2O <=> Precursor Z + Diphosphate (R11372, EC 4.6.1.17). Catalysed by cyclic pyranopterin monophosphate synthase: moaC (R0382_000777).
(3) Precursor Z => Molybdopterin. Precursor Z + 2 Thiocarboxy-[sulfur-carrier protein] <=> Molybdopterin + 2 Sulfur-carrier protein (R09395, EC 2.8.1.12). Catalysed by molybdopterin synthase catalytic subunit: moaE (R0382_000775).
(4) Molybdopterin => Adenylated molybdopterin. ATP + Molybdopterin <=> Diphosphate + Adenylated molybdopterin (R09726, EC 2.7.7.75). Catalysed by molybdopterin adenylyltransferase: mog (R0382_002667).
(5) Adenylated molybdopterin => Molybdoenzyme molybdenum cofactor. Reaction R09735.

Reaction sequence 13 (genes listed for only part of it):
(1) UMP <=> UDP. ATP + UMP <=> ADP + UDP (R00158, EC 2.7.4.22). Catalysed by uridylate kinase: pyrH (R0382_003044).
(2) UDP <=> UTP. ATP + UDP <=> ADP + UTP (R00156, EC 2.7.4.6). Catalysed by nucleoside-diphosphate kinase: ndk.
(3) UTP => CTP. Reaction R00571 or R00573.
(4) CTP <=> CDP. ATP + CDP <=> ADP + CTP (R00570, EC 2.7.4.6). Catalysed by nucleoside-diphosphate kinase: ndk.

Reaction sequence 14 (genes listed for only part of it):
(1) Tetrahydrofolate => 5,10-Methylenetetrahydrofolate. 5,10-Methylenetetrahydrofolate + Glycine + H2O <=> Tetrahydrofolate + L-Serine (R00945, EC 2.1.2.1). Catalysed by glycine hydroxymethyltransferase: R0382_002688.
(2) 5,10-Methylenetetrahydrofolate <=> 5,10-Methenyltetrahydrofolate. 5,10-Methylenetetrahydrofolate + NADP+ <=> 5,10-Methenyltetrahydrofolate + NADPH (R01220, EC 1.5.1.5). Catalysed by methylenetetrahydrofolate dehydrogenase (NADP+) / methenyltetrahydrofolate cyclohydrolase: folD (R0382_001805).
(3) 5,10-Methenyltetrahydrofolate <=> 10-Formyltetrahydrofolate. 5,10-Methenyltetrahydrofolate + H2O <=> 10-Formyltetrahydrofolate + H+ (R01655, EC 3.5.4.9). Catalysed by methylenetetrahydrofolate dehydrogenase (NADP+) / methenyltetrahydrofolate cyclohydrolase: folD.
(4) 10-Formyltetrahydrofolate => Tetrahydrofolate. Reaction R00943.

Reaction sequence 15 (genes listed for only part of it):
(1) L-Valine <=> 3-Methyl-2-oxobutanoic acid. Reaction R01214.
(2) 3-Methyl-2-oxobutanoic acid => 2-Dehydropantoate. 5,10-Methylenetetrahydrofolate + 3-Methyl-2-oxobutanoic acid + H2O <=> Tetrahydrofolate + 2-Dehydropantoate (R01226, EC 2.1.2.11). Catalysed by 3-methyl-2-oxobutanoate hydroxymethyltransferase: panB (R0382_001697).
(3) 2-Dehydropantoate => (R)-Pantoate. Reaction R02472.
(4) New starting compound: L-Aspartate => beta-Alanine. L-Aspartate <=> beta-Alanine + CO2 (R00489, EC 4.1.1.11). Catalysed by aspartate 1-decarboxylase: R0382_000513.
(5) (R)-Pantoate + beta-Alanine => Pantothenate. ATP + (R)-Pantoate + beta-Alanine <=> AMP + Diphosphate + Pantothenate (R02473, EC 6.3.2.1). Catalysed by pantoate--beta-alanine ligase: panC (R0382_001700).

Reaction sequence 16 (genes listed for only part of it):
(1) Glycine + NAD+ => ADP-5-ethyl-4-methylthiazole-2-carboxylate. Reaction R12026.
(2) ADP-5-ethyl-4-methylthiazole-2-carboxylate => 2-(2-Carboxy-4-methylthiazol-5-yl)ethyl phosphate. Reaction R10711.
(3) New starting compound: Aminoimidazole ribotide => 4-Amino-2-methyl-5-(phosphooxymethyl)pyrimidine. Aminoimidazole ribotide + S-Adenosyl-L-methionine <=> 4-Amino-2-methyl-5-(phosphooxymethyl)pyrimidine + 5'-Deoxyadenosine + L-Methionine + Formate + CO (R03472, EC 4.1.99.17). Catalysed by phosphomethylpyrimidine synthase: thiC (R0382_001469).
(4) 4-Amino-2-methyl-5-(phosphooxymethyl)pyrimidine => 4-Amino-5-hydroxymethyl-2-methylpyrimidine diphosphate. Reaction R04509.
(5) 4-Amino-5-hydroxymethyl-2-methylpyrimidine diphosphate + 2-(2-Carboxy-4-methylthiazol-5-yl)ethyl phosphate => Thiamin monophosphate. 4-Amino-5-hydroxymethyl-2-methylpyrimidine diphosphate + 2-(2-Carboxy-4-methylthiazol-5-yl)ethyl phosphate <=> Thiamin monophosphate + Diphosphate + CO2 (R10712, EC 2.5.1.3). Catalysed by thiamine-phosphate pyrophosphorylase: thiE (R0382_000934).
(6) Thiamin monophosphate => Thiamin diphosphate. ATP + Thiamin monophosphate <=> ADP + Thiamin diphosphate (R00617, EC 2.7.4.16). Catalysed by thiamine-monophosphate kinase: thiL (R0382_002697).

Further reactions:
  GTP => 2,5-Diamino-6-(5-phospho-D-ribosylamino)pyrimidin-4(3H)-one. GTP + 4 H2O <=> Formate + 2,5-Diamino-6-(5-phospho-D-ribosylamino)pyrimidin-4(3H)-one + 2 Orthophosphate (R00425, EC 3.5.4.25). Catalysed by GTP cyclohydrolase II: ribA (R0382_002075); 3,4-dihydroxy 2-butanone 4-phosphate synthase / GTP cyclohydrolase II: ribBA (R0382_002694).
  2,5-Diamino-6-(5-phospho-D-ribosylamino)pyrimidin-4(3H)-one => 5-Amino-6-(5'-phosphoribosylamino)uracil. 2,5-Diamino-6-(5-phospho-D-ribosylamino)pyrimidin-4(3H)-one + H2O <=> 5-Amino-6-(5'-phosphoribosylamino)uracil + Ammonia (R03459, EC 3.5.4.26). Catalysed by diaminohydroxyphosphoribosylaminopyrimidine deaminase / 5-amino-6-(5-phosphoribosylamino)uracil reductase: ribD (R0382_002691).
  5-Amino-6-(5'-phosphoribosylamino)uracil => 5-Amino-6-(5'-phospho-D-ribitylamino)uracil. 5-Amino-6-(5'-phospho-D-ribitylamino)uracil + NADP+ <=> 5-Amino-6-(5'-phosphoribosylamino)uracil + NADPH + H+ (R03458, EC 1.1.1.193). Catalysed by diaminohydroxyphosphoribosylaminopyrimidine deaminase / 5-amino-6-(5-phosphoribosylamino)uracil reductase: ribD.
  D-Ribulose 5-phosphate => L-3,4-Dihydroxybutan-2-one 4-phosphate. D-Ribulose 5-phosphate <=> L-3,4-Dihydroxybutan-2-one 4-phosphate + Formate (R07281, EC 4.1.99.12). Catalysed by 3,4-dihydroxy 2-butanone 4-phosphate synthase: ribB (R0382_001707); 3,4-dihydroxy 2-butanone 4-phosphate synthase / GTP cyclohydrolase II: ribBA.
  5-Amino-6-(1-D-ribitylamino)uracil + L-3,4-Dihydroxybutan-2-one 4-phosphate => 6,7-Dimethyl-8-(D-ribityl)lumazine. 5-Amino-6-(1-D-ribitylamino)uracil + L-3,4-Dihydroxybutan-2-one 4-phosphate <=> 6,7-Dimethyl-8-(D-ribityl)lumazine + 2 H2O + Orthophosphate (R04457, EC 2.5.1.78). Catalysed by 6,7-dimethyl-8-ribityllumazine synthase: ribH (R0382_002695).
  Demethylmenaquinol => Menaquinol. Demethylmenaquinol + S-Adenosyl-L-methionine <=> Menaquinol + S-Adenosyl-L-homocysteine (R09736, EC 2.1.1.163). Catalysed by demethylmenaquinone methyltransferase / 2-methoxy-6-polyprenyl-1,4-benzoquinol methylase: ubiE.
  Coproporphyrin III => Fe-coproporphyrin III. Fe-coproporphyrin III + 2 H+ <=> Coproporphyrin III + Fe2+ (R11329, EC 4.99.1.9). Catalysed by protoporphyrin/coproporphyrin ferrochelatase: hemH.
  D-Fructose 6-phosphate => D-Mannose 6-phosphate. D-Mannose 6-phosphate <=> D-Fructose 6-phosphate (R00772, EC 5.3.1.8). Catalysed by mannose-6-phosphate isomerase: manA (R0382_001179).
  6-(Hydroxymethyl)-7,8-dihydropterin => Dihydropteroate. 6-(Hydroxymethyl)-7,8-dihydropterin + 4-Aminobenzoate <=> Dihydropteroate + H2O (R03066, EC 2.5.1.15). Catalysed by dihydropteroate synthase: folP (R0382_000174).
  6-Hydroxymethyl-7,8-dihydropterin diphosphate => Dihydropteroate. 6-Hydroxymethyl-7,8-dihydropterin diphosphate + 4-Aminobenzoate <=> Diphosphate + Dihydropteroate (R03067, EC 2.5.1.15). Catalysed by dihydropteroate synthase: folP.
  D-Glucose 1-phosphate => UDP-glucose. UTP + D-Glucose 1-phosphate <=> Diphosphate + UDP-glucose (R00289, EC 2.7.7.9). Catalysed by UTP--glucose-1-phosphate uridylyltransferase: galU (R0382_002856).
  Pantetheine 4'-phosphate => Dephospho-CoA. ATP + Pantetheine 4'-phosphate <=> Diphosphate + Dephospho-CoA (R03035, EC 2.7.7.3). Catalysed by pantetheine-phosphate adenylyltransferase: coaD (R0382_001845).
  L-Glutamine => Carbamoyl phosphate. 2 ATP + L-Glutamine + HCO3- + H2O <=> 2 ADP + Orthophosphate + L-Glutamate + Carbamoyl phosphate (R00575, EC 6.3.5.5). Catalysed by carbamoyl-phosphate synthase large subunit: carB (R0382_000180); carbamoyl-phosphate synthase small subunit: carA (R0382_000181).
  Orotate + 5-Phospho-alpha-D-ribose 1-diphosphate => Orotidine 5'-phosphate. Orotidine 5'-phosphate + Diphosphate <=> Orotate + 5-Phospho-alpha-D-ribose 1-diphosphate (R01870, EC 2.4.2.10). Catalysed by orotate phosphoribosyltransferase: pyrE (R0382_001186).
  Orotidine 5'-phosphate => UMP. Orotidine 5'-phosphate <=> UMP + CO2 (R00965, EC 4.1.1.23). Catalysed by orotidine-5'-phosphate decarboxylase: pyrF (R0382_002883).
  Dephospho-CoA => CoA. ATP + Dephospho-CoA <=> ADP + CoA (R00130, EC 2.7.1.24). Catalysed by dephospho-CoA kinase: coaE (R0382_000431).
  8-Amino-7-(carboxyamino)nonanoate => Dethiobiotin. 8-Amino-7-(carboxyamino)nonanoate + ATP <=> Dethiobiotin + ADP + Orthophosphate (R12934, EC 6.3.3.3). Catalysed by dethiobiotin synthetase: bioD.
  7,8-Dihydroneopterin 3'-triphosphate => Dihydroneopterin phosphate. 7,8-Dihydroneopterin 3'-triphosphate + H2O <=> Dihydroneopterin phosphate + Diphosphate (R04638, EC 3.6.1.67). Catalysed by dihydroneopterin triphosphate diphosphatase: nudB (R0382_002829).
  4-Amino-4-deoxychorismate => 4-Aminobenzoate. 4-Amino-4-deoxychorismate <=> 4-Aminobenzoate + Pyruvate (R05553, EC 4.1.3.38). Catalysed by 4-amino-4-deoxychorismate lyase: pabC (R0382_002073).
  Phylloquinone => Phylloquinol. Phylloquinone + NADH + H+ <=> Phylloquinol + NAD+ (R03816, EC 1.6.5.2). Catalysed by NAD(P)H dehydrogenase (quinone): wrbA (R0382_001517).
  Heme => Heme O. Heme + H2O + trans,trans-Farnesyl diphosphate <=> Heme O + Diphosphate (R07411, EC 2.5.1.141). Catalysed by heme o synthase: cyoE (R0382_000329), cyoE (R0382_001301).
  GTP => 7,8-Dihydroneopterin 3'-triphosphate. GTP + H2O <=> 7,8-Dihydroneopterin 3'-triphosphate + Formate (R00424, EC 3.5.4.16). Catalysed by GTP cyclohydrolase IB: folE2 (R0382_000250).
  7,8-Dihydroneopterin 3'-triphosphate => 6-Pyruvoyltetrahydropterin. 7,8-Dihydroneopterin 3'-triphosphate <=> 6-Pyruvoyltetrahydropterin + Triphosphate (R04286, EC 4.2.3.12). Catalysed by 6-pyruvoyltetrahydropterin/6-carboxytetrahydropterin synthase: R0382_000679.
  4-Methyl-5-(2-phosphooxyethyl)thiazole + 4-Amino-5-hydroxymethyl-2-methylpyrimidine diphosphate => Thiamin monophosphate. 4-Amino-5-hydroxymethyl-2-methylpyrimidine diphosphate + 4-Methyl-5-(2-phosphooxyethyl)thiazole <=> Diphosphate + Thiamin monophosphate (R03223, EC 2.5.1.3). Catalysed by thiamine-phosphate pyrophosphorylase: thiE.
  Menaquinone => Menaquinol. Menaquinone + H+ + NADH <=> Menaquinol + NAD+ (R02964, EC 1.6.5.2). Catalysed by NAD(P)H dehydrogenase (quinone): wrbA.
  UDP-glucuronate <=> UDP-D-galacturonate (R01385, EC 5.1.3.6). Catalysed by UDP-glucuronate 4-epimerase: R0382_001063.
  5-(2-Hydroxyethyl)-4-methylthiazole => 4-Methyl-5-(2-phosphooxyethyl)thiazole. ATP + 5-(2-Hydroxyethyl)-4-methylthiazole <=> ADP + 4-Methyl-5-(2-phosphooxyethyl)thiazole (R04448, EC 2.7.1.50). Catalysed by hydroxyethylthiazole kinase: thiM (R0382_000935).
  Pyridoxal <=> Pyridoxal phosphate. ATP + Pyridoxal <=> ADP + Pyridoxal phosphate (R00174, EC 2.7.1.35). Catalysed by pyridoxine kinase: pdxY (R0382_000804), pdxK (R0382_002004).
  L-Methionine => S-Adenosyl-L-methionine. Orthophosphate + Diphosphate + S-Adenosyl-L-methionine <=> ATP + L-Methionine + H2O (R00177, EC 2.5.1.6). Catalysed by S-adenosylmethionine synthetase: metK (R0382_001435).
  Nicotinate => Nicotinate D-ribonucleotide. Nicotinate D-ribonucleotide + Diphosphate + ADP + Orthophosphate <=> Nicotinate + 5-Phospho-alpha-D-ribose 1-diphosphate + ATP + H2O + H+ (R01724, EC 6.3.4.21). Catalysed by nicotinate phosphoribosyltransferase: pncB (R0382_001339), pncB (R0382_003446).
  Pyridoxine <=> Pyridoxine phosphate. ATP + Pyridoxine <=> ADP + Pyridoxine phosphate (R01909, EC 2.7.1.35). Catalysed by pyridoxine kinase: pdxY, pdxK.

Other genes on the map:
  folK (R0382_001696): 2-amino-4-hydroxy-6-hydroxymethyldihydropteridine diphosphokinase [K00950; EC 2.7.6.3]

Name of this pathway: Biosynthesis of cofactors - Jeongeupia wiesaeckerbachi
KEGG pathway jwk01240
Class: Pathway map

Modules complete in this genome:
  Adenine ribonucleotide biosynthesis, IMP => ADP,ATP (M00049)
  Ubiquinone biosynthesis, prokaryotes, chorismate (+ polyprenyl-PP) => ubiquinol (M00117)
  Glutathione biosynthesis, glutamate => glutathione (M00118)
  Coenzyme A biosynthesis, pantothenate => CoA (M00120)
  Heme biosynthesis, plants and bacteria, glutamate => heme (M00121)
  Biotin biosynthesis, pimeloyl-ACP/CoA => biotin (M00123)
  Pimeloyl-ACP biosynthesis, BioC-BioH pathway, malonyl-ACP => pimeloyl-ACP (M00572)
  Lipoic acid biosynthesis, plants and bacteria, octanoyl-ACP => dihydrolipoyl-E2/H (M00881)
